One subsystem of iCZ843_M_2 (abzuniga22/gem3), a genome-scale metabolic model of an organism or community that the file does not name: 6 reactions and 7 genes.
The model file names no subsystems; reactions are grouped by the subsystem or pathway that their identifiers have in BiGG, VMH, KEGG or MetaCyc, so a group may be only a fragment of its pathway.

1. S-adenosylmethioninamine:spermidine 3-aminopropyltransferase, EC 2.5.1.16, 2.5.1.22
   5-Methylthioadenosine + H+ + Spermine <-> S-Adenosylmethioninamine + Spermidine  (chloroplast)
   Genes: maker_Scaffold_369-snap-gene-0.129

2. spermidine dehydrogenase
   H2O + O2 + Spermidine -> 1,3-Diaminopropane + 4-Aminobutanal + Hydrogen peroxide  (chloroplast)
   Genes: maker_Scaffold_65-snap-gene-0.312

3. primary-amine oxidase
   1,3-Diaminopropane + H2O + O2 -> beta-Aminopropion aldehyde + Hydrogen peroxide + Ammonium  (chloroplast)
   Genes: maker_Scaffold_243-augustus-gene-0.221

4. 3-aminopropanal:NAD+ oxidoreductase
   beta-Aminopropion aldehyde + H2O + NAD+ -> beta-Alanine + 2 H+ + NADH  (chloroplast)
   Genes: (genemark_Scaffold_1312-abinit-gene-0.9) or (maker_Scaffold_609-augustus-gene-0.65)

5. beta-Alanine dipeptidase, EC 3.4.13.20, 3.4.13.5
   Anserine + H2O -> beta-Alanine + N(pai)-Methyl-L-histidine  (cytoplasm)
   Genes: maker_Scaffold_214-augustus-gene-0.284

6. Histidine dipeptidase
   L-Carnosine + H2O -> beta-Alanine + L-Histidine  (chloroplast)
   Genes: maker_Scaffold_20-augustus-gene-0.58

Subsystem: beta-Alanine metabolism